One subsystem of Lactobacillus zymae strain ACA-DC 3411 (Tjmoutinho/Lactobacillus), a genome-scale metabolic model of Levilactobacillus zymae: 107 reactions and 98 genes.
The model file names no subsystems; reactions are grouped by the subsystem or pathway that their identifiers have in BiGG, VMH, KEGG or MetaCyc, so a group may be only a fragment of its pathway.

- H2O [cytosol] + ATP [cytosol] + L-methionine R-oxide [extracellular] => ADP [cytosol] + Phosphate [cytosol] + H+ [cytosol] + L-methionine R-oxide [cytosol]. L-methionine R-oxide transport via ABC system, encoded by 267363_._3_._peg_._2035 and 267363_._3_._peg_._2037.
- H2O [cytosol] + ATP [cytosol] + Pb [cytosol] => ADP [cytosol] + Phosphate [cytosol] + H+ [cytosol] + Pb [extracellular]. Lead (Pb+2) ABC transporter, encoded by 267363_._3_._peg_._2079 or 267363_._3_._peg_._239 or 267363_._3_._peg_._481 or 267363_._3_._peg_._93.
- Glycine [extracellular] + H+ [extracellular] <=> Glycine [cytosol] + H+ [cytosol]. glycine transport in/out via proton symport (EC 2.A.3.1.-), encoded by 267363_._3_._peg_._1575.
- H2O [cytosol] + ATP [cytosol] + L-alanylglycine [extracellular] => ADP [cytosol] + Phosphate [cytosol] + H+ [cytosol] + L-alanylglycine [cytosol]. oligopeptide-transporting ATPase (EC 3.6.3.23, 3.A.1.5.-), encoded by 267363_._3_._peg_._1831 or 267363_._3_._peg_._1833 or 267363_._3_._peg_._1832 or (267363_._3_._peg_._1018 or 267363_._3_._peg_._1381 or 267363_._3_._peg_._16 or 267363_._3_._peg_._1650 or 267363_._3_._peg_._1835 or 267363_._3_._peg_._1836 or 267363_._3_._peg_._1837 or 267363_._3_._peg_._1838 or 267363_._3_._peg_._19 or 267363_._3_._peg_._2018 or 267363_._3_._peg_._2019 or 267363_._3_._peg_._2040 or 267363_._3_._peg_._2565 or 267363_._3_._peg_._37 or 267363_._3_._peg_._437 or 267363_._3_._peg_._907).
- H2O [cytosol] + ATP [cytosol] + ala-L-Thr-L [extracellular] => ADP [cytosol] + Phosphate [cytosol] + H+ [cytosol] + ala-L-Thr-L [cytosol]. Dipeptide transport via ABC system (ala-thr) (EC 3.A.1.5.-), encoded by 267363_._3_._peg_._1831 or 267363_._3_._peg_._1833 or 267363_._3_._peg_._1832 or (267363_._3_._peg_._1018 or 267363_._3_._peg_._1381 or 267363_._3_._peg_._16 or 267363_._3_._peg_._1650 or 267363_._3_._peg_._1835 or 267363_._3_._peg_._1836 or 267363_._3_._peg_._1837 or 267363_._3_._peg_._1838 or 267363_._3_._peg_._19 or 267363_._3_._peg_._2018 or 267363_._3_._peg_._2019 or 267363_._3_._peg_._2040 or 267363_._3_._peg_._2565 or 267363_._3_._peg_._37 or 267363_._3_._peg_._437 or 267363_._3_._peg_._907).
- H2O [cytosol] + ATP [cytosol] + ala-L-glu-L [extracellular] => ADP [cytosol] + Phosphate [cytosol] + H+ [cytosol] + ala-L-glu-L [cytosol]. Dipeptide transport via ABC system (ala-glu) (EC 3.A.1.5.-), encoded by 267363_._3_._peg_._1831 or 267363_._3_._peg_._1833 or 267363_._3_._peg_._1832 or (267363_._3_._peg_._1018 or 267363_._3_._peg_._1381 or 267363_._3_._peg_._16 or 267363_._3_._peg_._1650 or 267363_._3_._peg_._1835 or 267363_._3_._peg_._1836 or 267363_._3_._peg_._1837 or 267363_._3_._peg_._1838 or 267363_._3_._peg_._19 or 267363_._3_._peg_._2018 or 267363_._3_._peg_._2019 or 267363_._3_._peg_._2040 or 267363_._3_._peg_._2565 or 267363_._3_._peg_._37 or 267363_._3_._peg_._437 or 267363_._3_._peg_._907).
- Phosphoenolpyruvate [cytosol] + Salicin [extracellular] <=> Pyruvate [cytosol] + Salicin-6P [cytosol]. salicin transport via PEP:Pyr PTS, encoded by 267363_._3_._peg_._895.
- Phosphoenolpyruvate [cytosol] + GLUM [extracellular] <=> Pyruvate [cytosol] + D-Glucosamine phosphate [cytosol]. D-glucosamine transport via PEP:Pyr PTS, encoded by 267363_._3_._peg_._895.
- Phosphoenolpyruvate [cytosol] + D-Fructose [extracellular] <=> Pyruvate [cytosol] + D-fructose-1-phosphate [cytosol]. D-fructose transport via PEP:Pyr PTS, encoded by 267363_._3_._peg_._895.
- Phosphoenolpyruvate [cytosol] + D-Mannitol [extracellular] <=> Pyruvate [cytosol] + D-mannitol-1-phosphate [cytosol]. mannitol transport via PEP:Pyr PTS, encoded by 267363_._3_._peg_._895.
- Phosphoenolpyruvate [cytosol] + Maltose [extracellular] <=> Pyruvate [cytosol] + maltose-6-phosphate [cytosol]. maltose transport via PEP:Pyr PTS, encoded by 267363_._3_._peg_._895.
- Phosphoenolpyruvate [cytosol] + Sucrose [extracellular] <=> Pyruvate [cytosol] + 6-Phosphosucrose [cytosol]. sucrose transport via PEP:Pyr PTS, encoded by 267363_._3_._peg_._895.
- Phosphoenolpyruvate [cytosol] + Dulcose [extracellular] <=> Pyruvate [cytosol] + Galactitol 1-phosphate [cytosol]. Galactitol transport via PEP:Pyr PTS, encoded by 267363_._3_._peg_._895.
- Phosphoenolpyruvate [cytosol] + N-Acetyl-D-glucosamine [extracellular] <=> Pyruvate [cytosol] + N-Acetyl-D-glucosamine 6-phosphate [cytosol]. N-Acetyl-D-glucosamine transport via PEP:Pyr PTS, encoded by 267363_._3_._peg_._895.
- Phosphoenolpyruvate [cytosol] + Ursin [extracellular] <=> Pyruvate [cytosol] + Arbutin-6P [cytosol]. arbutin transport via PEP:Pyr PTS, encoded by 267363_._3_._peg_._895.
- Phosphoenolpyruvate [cytosol] + Sorbitol [extracellular] <=> Pyruvate [cytosol] + Sorbitol 6-phosphate [cytosol]. D-sorbitol transport via PEP:Pyr PTS, encoded by 267363_._3_._peg_._895.
- Phosphoenolpyruvate [cytosol] + D-Mannose [extracellular] <=> Pyruvate [cytosol] + D-mannose-6-phosphate [cytosol]. D-mannose transport via PEP:Pyr PTS, encoded by 267363_._3_._peg_._603 or ((267363_._3_._peg_._600 or 267363_._3_._peg_._601) and 267363_._3_._peg_._600 and 267363_._3_._peg_._602 and 267363_._3_._peg_._895).
- D-Glucose [extracellular] + Phosphoenolpyruvate [cytosol] <=> Pyruvate [cytosol] + D-glucose-6-phosphate [cytosol]. D-glucose transport via PEP:Pyr PTS, encoded by 267363_._3_._peg_._895.
- Phosphoenolpyruvate [cytosol] + TRHL [extracellular] <=> Pyruvate [cytosol] + Trehalose 6-phosphate [cytosol]. trehalose transport via PEP:Pyr PTS, encoded by 267363_._3_._peg_._895.
- Phosphoenolpyruvate [cytosol] + CELB [extracellular] <=> Pyruvate [cytosol] + cellobiose 6-phoshate [cytosol]. cellobiose transport via PEP:Pyr PTS, encoded by 267363_._3_._peg_._1886.
- H2O [cytosol] + ATP [cytosol] + Cd2+ [cytosol] => ADP [cytosol] + Phosphate [cytosol] + H+ [cytosol] + Cd2+ [extracellular]. Cadmium-translocating P-type ATPase (EC 3.6.3.3, 3.6.3.46, 3.A.3.-.-), encoded by 267363_._3_._peg_._2079 or 267363_._3_._peg_._239 or 267363_._3_._peg_._481 or 267363_._3_._peg_._93.
- H2O [cytosol] => H2O [extracellular]. H2Ot5, no gene assigned.
- NADH [cytosol] + NADP [cytosol] + 2 H+ [extracellular] <=> NAD [cytosol] + NADPH [cytosol] + 2 H+ [cytosol]. NAD(P) transhydrogenase (EC 1.6.1.1), encoded by (267363_._3_._peg_._2094 or 267363_._3_._peg_._2095) and 267363_._3_._peg_._2093.
- H+ [extracellular] + L-Arabinose [extracellular] <=> H+ [cytosol] + L-Arabinose [cytosol]. L-arabinose transport via proton symport, encoded by 267363_._3_._peg_._1791.
- H2O [cytosol] + ATP [cytosol] + Cys-Gly [extracellular] => ADP [cytosol] + Phosphate [cytosol] + H+ [cytosol] + Cys-Gly [cytosol]. oligopeptide-transporting ATPase (EC 3.6.3.23, 3.A.1.5.-), encoded by 267363_._3_._peg_._1831 or 267363_._3_._peg_._1833 or 267363_._3_._peg_._1832 or (267363_._3_._peg_._1018 or 267363_._3_._peg_._1381 or 267363_._3_._peg_._16 or 267363_._3_._peg_._1650 or 267363_._3_._peg_._1835 or 267363_._3_._peg_._1836 or 267363_._3_._peg_._1837 or 267363_._3_._peg_._1838 or 267363_._3_._peg_._19 or 267363_._3_._peg_._2018 or 267363_._3_._peg_._2019 or 267363_._3_._peg_._2040 or 267363_._3_._peg_._2565 or 267363_._3_._peg_._37 or 267363_._3_._peg_._437 or 267363_._3_._peg_._907).
- H+ [extracellular] + GLCN [extracellular] <=> H+ [cytosol] + GLCN [cytosol]. D-gluconate transport via proton symport, reversible, encoded by 267363_._3_._peg_._1417 or 267363_._3_._peg_._847 or 267363_._3_._peg_._870.
- NH3 [extracellular] <=> NH3 [cytosol]. Ammonia transport via diffusion, encoded by 267363_._3_._peg_._1359.
- H2O [cytosol] + ATP [cytosol] + Ni2+ [extracellular] => ADP [cytosol] + Phosphate [cytosol] + H+ [cytosol] + Ni2+ [cytosol]. nickel transport via ABC system (EC 3.6.3.24, 7.2.2.i), encoded by 267363_._3_._peg_._1716 or 267363_._3_._peg_._1717.
- H2O [cytosol] + ATP [cytosol] + Fe2+ [extracellular] => ADP [cytosol] + Phosphate [cytosol] + H+ [cytosol] + Fe2+ [cytosol]. iron (II) transport via ABC system, encoded by 267363_._3_._peg_._2333 or 267363_._3_._peg_._2458.
- Nicotinamide ribonucleotide [extracellular] <=> Nicotinamide ribonucleotide [cytosol]. NMN permease, encoded by 267363_._3_._peg_._1925.
- H2O [cytosol] + ATP [cytosol] + Gly-Met [extracellular] => ADP [cytosol] + Phosphate [cytosol] + H+ [cytosol] + Gly-Met [cytosol]. oligopeptide-transporting ATPase (EC 3.6.3.23, 3.A.1.5.-), encoded by 267363_._3_._peg_._1831 or 267363_._3_._peg_._1833 or 267363_._3_._peg_._1832 or (267363_._3_._peg_._1018 or 267363_._3_._peg_._1381 or 267363_._3_._peg_._16 or 267363_._3_._peg_._1650 or 267363_._3_._peg_._1835 or 267363_._3_._peg_._1836 or 267363_._3_._peg_._1837 or 267363_._3_._peg_._1838 or 267363_._3_._peg_._19 or 267363_._3_._peg_._2018 or 267363_._3_._peg_._2019 or 267363_._3_._peg_._2040 or 267363_._3_._peg_._2565 or 267363_._3_._peg_._37 or 267363_._3_._peg_._437 or 267363_._3_._peg_._907).
- H2O [cytosol] + ATP [cytosol] + Phosphate [extracellular] <=> ADP [cytosol] + 2 Phosphate [cytosol] + H+ [cytosol]. phosphate-transporting ATPase (EC 3.6.3.27, 3.A.1.7.-, 7.3.2.1), encoded by (267363_._3_._peg_._1940 or 267363_._3_._peg_._706 or 267363_._3_._peg_._707) and (267363_._3_._peg_._1941 or 267363_._3_._peg_._705) and (267363_._3_._peg_._1942 or 267363_._3_._peg_._1943 or 267363_._3_._peg_._704) and (267363_._3_._peg_._1944 or 267363_._3_._peg_._703).
- H2O [cytosol] + ATP [cytosol] + L-Methionine [extracellular] => ADP [cytosol] + Phosphate [cytosol] + L-Methionine [cytosol] + H+ [cytosol]. nonpolar-amino-acid-transporting ATPase (EC 3.6.3.22), encoded by 267363_._3_._peg_._2035 and 267363_._3_._peg_._2037.
- H2O [cytosol] + ATP [cytosol] + Choline sulfate [extracellular] => ADP [cytosol] + Phosphate [cytosol] + H+ [cytosol] + Choline sulfate [cytosol]. Choline ABC transport, encoded by 267363_._3_._peg_._268.
- H2O [cytosol] + ATP [cytosol] + Zn2+ [extracellular] => ADP [cytosol] + Phosphate [cytosol] + Zn2+ [cytosol] + H+ [cytosol]. zinc transport via ABC system (EC 3.A.1.15.-, 7.2.2.s), encoded by 267363_._3_._peg_._503.
- H2O [cytosol] + ATP [cytosol] + Choline [extracellular] => ADP [cytosol] + Phosphate [cytosol] + H+ [cytosol] + Choline [cytosol]. choline transport via ABC system, encoded by 267363_._3_._peg_._268.
- H2O [cytosol] + ATP [cytosol] + ala-L-asp-L [extracellular] => ADP [cytosol] + Phosphate [cytosol] + H+ [cytosol] + ala-L-asp-L [cytosol]. oligopeptide-transporting ATPase (EC 3.6.3.23, 3.A.1.5.-), encoded by 267363_._3_._peg_._1831 or 267363_._3_._peg_._1833 or 267363_._3_._peg_._1832 or (267363_._3_._peg_._1018 or 267363_._3_._peg_._1381 or 267363_._3_._peg_._16 or 267363_._3_._peg_._1650 or 267363_._3_._peg_._1835 or 267363_._3_._peg_._1836 or 267363_._3_._peg_._1837 or 267363_._3_._peg_._1838 or 267363_._3_._peg_._19 or 267363_._3_._peg_._2018 or 267363_._3_._peg_._2019 or 267363_._3_._peg_._2040 or 267363_._3_._peg_._2565 or 267363_._3_._peg_._37 or 267363_._3_._peg_._437 or 267363_._3_._peg_._907).
- H2O [cytosol] + ATP [cytosol] + Gly-Phe [extracellular] => ADP [cytosol] + Phosphate [cytosol] + H+ [cytosol] + Gly-Phe [cytosol]. Gly-Phe ABC transporters (EC 3.A.1.5.-), encoded by 267363_._3_._peg_._1831 or 267363_._3_._peg_._1833 or 267363_._3_._peg_._1832 or (267363_._3_._peg_._1018 or 267363_._3_._peg_._1381 or 267363_._3_._peg_._16 or 267363_._3_._peg_._1650 or 267363_._3_._peg_._1835 or 267363_._3_._peg_._1836 or 267363_._3_._peg_._1837 or 267363_._3_._peg_._1838 or 267363_._3_._peg_._19 or 267363_._3_._peg_._2018 or 267363_._3_._peg_._2019 or 267363_._3_._peg_._2040 or 267363_._3_._peg_._2565 or 267363_._3_._peg_._37 or 267363_._3_._peg_._437 or 267363_._3_._peg_._907).
- H+ [extracellular] + D-Serine [extracellular] <=> H+ [cytosol] + D-Serine [cytosol]. D-serine transport via proton symport (EC 2.A.3.1.-), encoded by 267363_._3_._peg_._1575.
- L-Serine [extracellular] + H+ [extracellular] <=> L-Serine [cytosol] + H+ [cytosol]. SERt2 (EC 2.A.42.-.-), encoded by 267363_._3_._peg_._1575.
- H+ [extracellular] + Xylose [extracellular] <=> H+ [cytosol] + Xylose [cytosol]. D-xylose transport in via proton symport, encoded by 267363_._3_._peg_._1791 or (267363_._3_._peg_._2554 or 267363_._3_._peg_._257) or 267363_._3_._peg_._2576.
- H2O [cytosol] + ATP [cytosol] + D-Methionine [extracellular] => ADP [cytosol] + Phosphate [cytosol] + H+ [cytosol] + D-Methionine [cytosol]. D-methionine transport via ABC system (EC 7.4.2.j), encoded by 267363_._3_._peg_._2035 and 267363_._3_._peg_._2037.
- L-Aspartate [extracellular] + H+ [extracellular] <=> L-Aspartate [cytosol] + H+ [cytosol]. Aspartate-H+ symport, encoded by 267363_._3_._peg_._2434.
- H2O [cytosol] + ATP [cytosol] + Butyro-betaine [extracellular] => ADP [cytosol] + Phosphate [cytosol] + H+ [cytosol] + Butyro-betaine [cytosol]. Butyro-betaine ABC transport, encoded by 267363_._3_._peg_._217 and 267363_._3_._peg_._218 and 267363_._3_._peg_._218.
- H2O [cytosol] + ATP [cytosol] + Gly-Cys [extracellular] => ADP [cytosol] + Phosphate [cytosol] + H+ [cytosol] + Gly-Cys [cytosol]. Gly-Cys ABC transporters (EC 3.A.1.5.-), encoded by 267363_._3_._peg_._1831 or 267363_._3_._peg_._1833 or 267363_._3_._peg_._1832 or (267363_._3_._peg_._1018 or 267363_._3_._peg_._1381 or 267363_._3_._peg_._16 or 267363_._3_._peg_._1650 or 267363_._3_._peg_._1835 or 267363_._3_._peg_._1836 or 267363_._3_._peg_._1837 or 267363_._3_._peg_._1838 or 267363_._3_._peg_._19 or 267363_._3_._peg_._2018 or 267363_._3_._peg_._2019 or 267363_._3_._peg_._2040 or 267363_._3_._peg_._2565 or 267363_._3_._peg_._37 or 267363_._3_._peg_._437 or 267363_._3_._peg_._907).
- H+ [extracellular] + XAN [extracellular] <=> H+ [cytosol] + XAN [cytosol]. Xanthine ion-coupled transport (EC 2.A.40.-.-), encoded by 267363_._3_._peg_._1904.
- H2O [cytosol] + ATP [cytosol] + Gly-Gln [extracellular] => ADP [cytosol] + Phosphate [cytosol] + H+ [cytosol] + Gly-Gln [cytosol]. oligopeptide-transporting ATPase (EC 3.6.3.23, 3.A.1.5.-), encoded by 267363_._3_._peg_._1831 or 267363_._3_._peg_._1833 or 267363_._3_._peg_._1832 or (267363_._3_._peg_._1018 or 267363_._3_._peg_._1381 or 267363_._3_._peg_._16 or 267363_._3_._peg_._1650 or 267363_._3_._peg_._1835 or 267363_._3_._peg_._1836 or 267363_._3_._peg_._1837 or 267363_._3_._peg_._1838 or 267363_._3_._peg_._19 or 267363_._3_._peg_._2018 or 267363_._3_._peg_._2019 or 267363_._3_._peg_._2040 or 267363_._3_._peg_._2565 or 267363_._3_._peg_._37 or 267363_._3_._peg_._437 or 267363_._3_._peg_._907).
- H+ [extracellular] + Allantoin [extracellular] <=> H+ [cytosol] + Allantoin [cytosol]. allantoin transport in via proton symport, encoded by 267363_._3_._peg_._421 or 267363_._3_._peg_._468.
- H+ [extracellular] + Riboflavin [extracellular] <=> H+ [cytosol] + Riboflavin [cytosol]. riboflavin transport in via proton symport, encoded by 267363_._3_._peg_._1195 or 267363_._3_._peg_._1196.
- H+ [extracellular] + D-Alanine [extracellular] <=> H+ [cytosol] + D-Alanine [cytosol]. D-alanine transport via proton symport (EC 2.A.3.1.-), encoded by 267363_._3_._peg_._1575 or 267363_._3_._peg_._1575.
- H+ [extracellular] + Galactose [extracellular] <=> H+ [cytosol] + Galactose [cytosol]. D-galactose transport in via proton symport, encoded by 267363_._3_._peg_._1791 or 267363_._3_._peg_._2510.
- H+ [extracellular] + Cytosine [extracellular] <=> H+ [cytosol] + Cytosine [cytosol]. cytosine transport in via proton symport, encoded by 267363_._3_._peg_._421.
- L-Malate [extracellular] + Na+ [extracellular] <=> L-Malate [cytosol] + Na+ [cytosol]. Na+/malate symporter, encoded by 267363_._3_._peg_._2490 or 267363_._3_._peg_._792.
- H+ [extracellular] + L-Malate [extracellular] <=> H+ [cytosol] + L-Malate [cytosol]. Maltose permease MAL31 (EC 2.A.56.-.-), encoded by 267363_._3_._peg_._2490 or 267363_._3_._peg_._792.
- H+ [extracellular] + Thiamin [extracellular] <=> H+ [cytosol] + Thiamin [cytosol]. Thiamine transporter, encoded by 267363_._3_._peg_._421.
- L-Lysine [extracellular] + H+ [extracellular] <=> L-Lysine [cytosol] + H+ [cytosol]. L-lysine reversible transport via proton symport, encoded by 267363_._3_._peg_._1764.
- H2O [cytosol] + ATP [cytosol] + BET [extracellular] => ADP [cytosol] + Phosphate [cytosol] + H+ [cytosol] + BET [cytosol]. Glycine betaine transport via ABC system (EC 3.A.1.12.-), encoded by (267363_._3_._peg_._217 and 267363_._3_._peg_._218 and 267363_._3_._peg_._218) or 267363_._3_._peg_._217.
- H2O [cytosol] + ATP [cytosol] + Gly-Tyr [extracellular] => ADP [cytosol] + Phosphate [cytosol] + H+ [cytosol] + Gly-Tyr [cytosol]. Gly-Try ABC transporters (EC 3.A.1.5.-), encoded by 267363_._3_._peg_._1831 or 267363_._3_._peg_._1833 or 267363_._3_._peg_._1832 or (267363_._3_._peg_._1018 or 267363_._3_._peg_._1381 or 267363_._3_._peg_._16 or 267363_._3_._peg_._1650 or 267363_._3_._peg_._1835 or 267363_._3_._peg_._1836 or 267363_._3_._peg_._1837 or 267363_._3_._peg_._1838 or 267363_._3_._peg_._19 or 267363_._3_._peg_._2018 or 267363_._3_._peg_._2019 or 267363_._3_._peg_._2040 or 267363_._3_._peg_._2565 or 267363_._3_._peg_._37 or 267363_._3_._peg_._437 or 267363_._3_._peg_._907).
- H2O [cytosol] + ATP [cytosol] + fe3 [extracellular] => ADP [cytosol] + Phosphate [cytosol] + H+ [cytosol] + fe3 [cytosol]. ATP phosphohydrolase (ferric-ion-transporting) (EC 3.6.3.30, 7.2.2.e), no gene assigned.
- H+ [cytosol] + Na+ [extracellular] <=> H+ [extracellular] + Na+ [cytosol]. Proton sodium antiport, encoded by (267363_._3_._peg_._335 or 267363_._3_._peg_._460) or (267363_._3_._peg_._1815 or 267363_._3_._peg_._1915 or 267363_._3_._peg_._752) or (267363_._3_._peg_._1815 or 267363_._3_._peg_._1915 or 267363_._3_._peg_._752).
- 2 H+ [cytosol] + Nitrate [cytosol] + Menaquinol 8 [cytosol] <=> H2O [cytosol] + 2 H+ [extracellular] + Nitrite [cytosol] + Menaquinone 8 [cytosol]. Nitrate reductase (Menaquinol-8), encoded by (267363_._3_._peg_._1275 or 267363_._3_._peg_._2348) and (267363_._3_._peg_._1276 or 267363_._3_._peg_._2347) and (267363_._3_._peg_._1277 or 267363_._3_._peg_._2346) and (267363_._3_._peg_._1278 or 267363_._3_._peg_._2345).
- Mn2+ [extracellular] + H+ [extracellular] => Mn2+ [cytosol] + H+ [cytosol]. manganese transport in via proton symport (EC 2.A.55.-.-), encoded by 267363_._3_._peg_._2211 or 267363_._3_._peg_._2212 or 267363_._3_._peg_._314 or 267363_._3_._peg_._427.
- Co2+ [cytosol] <=> Co2+ [extracellular]. cobalt transport in/out via permease (no H+), encoded by 267363_._3_._peg_._290.
- 2 H+ [cytosol] + Nitrate [cytosol] + Ubiquinol-8 [cytosol] => H2O [cytosol] + 2 H+ [extracellular] + Nitrite [cytosol] + Ubiquinone-8 [cytosol]. Nitrate reductase (Ubiquinol-8) (EC 1.7.99.4), encoded by (267363_._3_._peg_._1275 or 267363_._3_._peg_._2348) and (267363_._3_._peg_._1276 or 267363_._3_._peg_._2347) and (267363_._3_._peg_._1277 or 267363_._3_._peg_._2346) and (267363_._3_._peg_._1278 or 267363_._3_._peg_._2345).
- H2O [cytosol] + ATP [cytosol] + ARSENOBETAINE [extracellular] => ADP [cytosol] + Phosphate [cytosol] + H+ [cytosol] + ARSENOBETAINE [cytosol]. arsenobetaine transport in via ABC system, encoded by 267363_._3_._peg_._217 and 267363_._3_._peg_._218 and 267363_._3_._peg_._218.
- H2O [cytosol] + ATP [cytosol] + L-Methionine S-oxide [extracellular] => ADP [cytosol] + Phosphate [cytosol] + H+ [cytosol] + L-Methionine S-oxide [cytosol]. L-methionine S-oxide transport via ABC system, encoded by 267363_._3_._peg_._2035 and 267363_._3_._peg_._2037.
- 2-Oxoglutarate [extracellular] + H+ [extracellular] <=> 2-Oxoglutarate [cytosol] + H+ [cytosol]. Transport of a-ketoglutarate, extracellular (EC 2.A.1.6.-), encoded by 267363_._3_._peg_._2490 or 267363_._3_._peg_._792.
- H2O [cytosol] + ATP [cytosol] + Hg2+ [cytosol] => ADP [cytosol] + Phosphate [cytosol] + H+ [cytosol] + Hg2+ [extracellular]. Mercury (Hg+2) ABC transporter, encoded by 267363_._3_._peg_._2079 or 267363_._3_._peg_._239 or 267363_._3_._peg_._481 or 267363_._3_._peg_._93.
- H2O [cytosol] + ATP [cytosol] + Ala-Leu [extracellular] => ADP [cytosol] + Phosphate [cytosol] + H+ [cytosol] + Ala-Leu [cytosol]. oligopeptide-transporting ATPase (EC 3.6.3.23, 3.A.1.5.-), encoded by 267363_._3_._peg_._1831 or 267363_._3_._peg_._1833 or 267363_._3_._peg_._1832 or (267363_._3_._peg_._1018 or 267363_._3_._peg_._1381 or 267363_._3_._peg_._16 or 267363_._3_._peg_._1650 or 267363_._3_._peg_._1835 or 267363_._3_._peg_._1836 or 267363_._3_._peg_._1837 or 267363_._3_._peg_._1838 or 267363_._3_._peg_._19 or 267363_._3_._peg_._2018 or 267363_._3_._peg_._2019 or 267363_._3_._peg_._2040 or 267363_._3_._peg_._2565 or 267363_._3_._peg_._37 or 267363_._3_._peg_._437 or 267363_._3_._peg_._907).
- H2O [cytosol] + ATP [cytosol] + gly-asp-L [extracellular] => ADP [cytosol] + Phosphate [cytosol] + H+ [cytosol] + gly-asp-L [cytosol]. oligopeptide-transporting ATPase (EC 3.6.3.23), encoded by 267363_._3_._peg_._1831 or 267363_._3_._peg_._1833 or 267363_._3_._peg_._1832 or (267363_._3_._peg_._1018 or 267363_._3_._peg_._1381 or 267363_._3_._peg_._16 or 267363_._3_._peg_._1650 or 267363_._3_._peg_._1835 or 267363_._3_._peg_._1836 or 267363_._3_._peg_._1837 or 267363_._3_._peg_._1838 or 267363_._3_._peg_._19 or 267363_._3_._peg_._2018 or 267363_._3_._peg_._2019 or 267363_._3_._peg_._2040 or 267363_._3_._peg_._2565 or 267363_._3_._peg_._37 or 267363_._3_._peg_._437 or 267363_._3_._peg_._907).
- Succinate [cytosol] + Citrate [extracellular] <=> Succinate [extracellular] + Citrate [cytosol]. Citrate transport via succinate antiport, encoded by 267363_._3_._peg_._361.
- L-Glutamate [extracellular] + H+ [extracellular] <=> L-Glutamate [cytosol] + H+ [cytosol]. GLUt2, encoded by 267363_._3_._peg_._2434.
- H+ [extracellular] + HYXN [extracellular] <=> H+ [cytosol] + HYXN [cytosol]. Hypoxanthine ion-coupled transport, encoded by 267363_._3_._peg_._2105 or 267363_._3_._peg_._2471.
- H2O [cytosol] + ATP [cytosol] + crotonobetaine [extracellular] => ADP [cytosol] + Phosphate [cytosol] + H+ [cytosol] + crotonobetaine [cytosol]. Crotono-betaine ABC transport, encoded by 267363_._3_._peg_._217 and 267363_._3_._peg_._218 and 267363_._3_._peg_._218.
- H2O [cytosol] + ATP [cytosol] + gly-pro-L [extracellular] => ADP [cytosol] + Phosphate [cytosol] + H+ [cytosol] + gly-pro-L [cytosol]. Dipeptide transport via ABC system (gly-pro-L) (EC 3.A.1.5.-), encoded by 267363_._3_._peg_._1831 or 267363_._3_._peg_._1833 or 267363_._3_._peg_._1832 or (267363_._3_._peg_._1018 or 267363_._3_._peg_._1381 or 267363_._3_._peg_._16 or 267363_._3_._peg_._1650 or 267363_._3_._peg_._1835 or 267363_._3_._peg_._1836 or 267363_._3_._peg_._1837 or 267363_._3_._peg_._1838 or 267363_._3_._peg_._19 or 267363_._3_._peg_._2018 or 267363_._3_._peg_._2019 or 267363_._3_._peg_._2040 or 267363_._3_._peg_._2565 or 267363_._3_._peg_._37 or 267363_._3_._peg_._437 or 267363_._3_._peg_._907).
- H2O [cytosol] + ATP [cytosol] + Gly-Leu [extracellular] => ADP [cytosol] + Phosphate [cytosol] + H+ [cytosol] + Gly-Leu [cytosol]. Gly-Leu ABC transporters (EC 3.A.1.5.-), encoded by 267363_._3_._peg_._1831 or 267363_._3_._peg_._1833 or 267363_._3_._peg_._1832 or (267363_._3_._peg_._1018 or 267363_._3_._peg_._1381 or 267363_._3_._peg_._16 or 267363_._3_._peg_._1650 or 267363_._3_._peg_._1835 or 267363_._3_._peg_._1836 or 267363_._3_._peg_._1837 or 267363_._3_._peg_._1838 or 267363_._3_._peg_._19 or 267363_._3_._peg_._2018 or 267363_._3_._peg_._2019 or 267363_._3_._peg_._2040 or 267363_._3_._peg_._2565 or 267363_._3_._peg_._37 or 267363_._3_._peg_._437 or 267363_._3_._peg_._907).
- O2 [extracellular] <=> O2 [cytosol]. O2 transport via diffusion, no gene assigned.
- H2O [cytosol] + ATP [cytosol] + gly-glu-L [extracellular] => ADP [cytosol] + Phosphate [cytosol] + H+ [cytosol] + gly-glu-L [cytosol]. Dipeptide transport via ABC system (gly-glu), encoded by 267363_._3_._peg_._1831 or 267363_._3_._peg_._1833 or 267363_._3_._peg_._1832 or (267363_._3_._peg_._1018 or 267363_._3_._peg_._1381 or 267363_._3_._peg_._16 or 267363_._3_._peg_._1650 or 267363_._3_._peg_._1835 or 267363_._3_._peg_._1836 or 267363_._3_._peg_._1837 or 267363_._3_._peg_._1838 or 267363_._3_._peg_._19 or 267363_._3_._peg_._2018 or 267363_._3_._peg_._2019 or 267363_._3_._peg_._2040 or 267363_._3_._peg_._2565 or 267363_._3_._peg_._37 or 267363_._3_._peg_._437 or 267363_._3_._peg_._907).
- H2O [cytosol] + ATP [cytosol] + Ala-Gln [extracellular] => ADP [cytosol] + Phosphate [cytosol] + H+ [cytosol] + Ala-Gln [cytosol]. oligopeptide-transporting ATPase (EC 3.6.3.23, 3.A.1.5.-), encoded by 267363_._3_._peg_._1831 or 267363_._3_._peg_._1833 or 267363_._3_._peg_._1832 or (267363_._3_._peg_._1018 or 267363_._3_._peg_._1381 or 267363_._3_._peg_._16 or 267363_._3_._peg_._1650 or 267363_._3_._peg_._1835 or 267363_._3_._peg_._1836 or 267363_._3_._peg_._1837 or 267363_._3_._peg_._1838 or 267363_._3_._peg_._19 or 267363_._3_._peg_._2018 or 267363_._3_._peg_._2019 or 267363_._3_._peg_._2040 or 267363_._3_._peg_._2565 or 267363_._3_._peg_._37 or 267363_._3_._peg_._437 or 267363_._3_._peg_._907).
- H+ [extracellular] + Uracil [extracellular] <=> H+ [cytosol] + Uracil [cytosol]. Uracil permease (EC 2.A.40.-.-), encoded by 267363_._3_._peg_._421.
- H2O [cytosol] + ATP [cytosol] + L-Glutamine [extracellular] => ADP [cytosol] + Phosphate [cytosol] + L-Glutamine [cytosol] + H+ [cytosol]. ATP phosphohydrolase (polar-amino-acid-importing) (EC 3.6.3.21, 7.4.2.1), encoded by 267363_._3_._peg_._1803 or 267363_._3_._peg_._1843.
- H2O [cytosol] + ATP [cytosol] + met-L-ala-L [extracellular] => ADP [cytosol] + Phosphate [cytosol] + H+ [cytosol] + met-L-ala-L [cytosol]. Dipeptide transport via ABC system (met-ala) (EC 3.A.1.5.-), encoded by 267363_._3_._peg_._1831 or 267363_._3_._peg_._1833 or 267363_._3_._peg_._1832 or (267363_._3_._peg_._1018 or 267363_._3_._peg_._1381 or 267363_._3_._peg_._16 or 267363_._3_._peg_._1650 or 267363_._3_._peg_._1835 or 267363_._3_._peg_._1836 or 267363_._3_._peg_._1837 or 267363_._3_._peg_._1838 or 267363_._3_._peg_._19 or 267363_._3_._peg_._2018 or 267363_._3_._peg_._2019 or 267363_._3_._peg_._2040 or 267363_._3_._peg_._2565 or 267363_._3_._peg_._37 or 267363_._3_._peg_._437 or 267363_._3_._peg_._907).
- H2O [cytosol] + ATP [cytosol] + gly-asn-L [extracellular] => ADP [cytosol] + Phosphate [cytosol] + H+ [cytosol] + gly-asn-L [cytosol]. Dipeptide transport via ABC system (gly-asn) (EC 3.A.1.5.-), encoded by 267363_._3_._peg_._1831 or 267363_._3_._peg_._1833 or 267363_._3_._peg_._1832 or (267363_._3_._peg_._1018 or 267363_._3_._peg_._1381 or 267363_._3_._peg_._16 or 267363_._3_._peg_._1650 or 267363_._3_._peg_._1835 or 267363_._3_._peg_._1836 or 267363_._3_._peg_._1837 or 267363_._3_._peg_._1838 or 267363_._3_._peg_._19 or 267363_._3_._peg_._2018 or 267363_._3_._peg_._2019 or 267363_._3_._peg_._2040 or 267363_._3_._peg_._2565 or 267363_._3_._peg_._37 or 267363_._3_._peg_._437 or 267363_._3_._peg_._907).
- K+ [extracellular] <=> K+ [cytosol]. Potassium uptake (EC 1.A.1.-.-), encoded by 267363_._3_._peg_._1605.
- H2O [cytosol] + ATP [cytosol] + Ala-His [extracellular] => ADP [cytosol] + Phosphate [cytosol] + H+ [cytosol] + Ala-His [cytosol]. oligopeptide-transporting ATPase (EC 3.6.3.23, 3.A.1.5.-), encoded by 267363_._3_._peg_._1831 or 267363_._3_._peg_._1833 or 267363_._3_._peg_._1832 or (267363_._3_._peg_._1018 or 267363_._3_._peg_._1381 or 267363_._3_._peg_._16 or 267363_._3_._peg_._1650 or 267363_._3_._peg_._1835 or 267363_._3_._peg_._1836 or 267363_._3_._peg_._1837 or 267363_._3_._peg_._1838 or 267363_._3_._peg_._19 or 267363_._3_._peg_._2018 or 267363_._3_._peg_._2019 or 267363_._3_._peg_._2040 or 267363_._3_._peg_._2565 or 267363_._3_._peg_._37 or 267363_._3_._peg_._437 or 267363_._3_._peg_._907).
- H2O [cytosol] + ATP [cytosol] + Thiamin [extracellular] => ADP [cytosol] + Phosphate [cytosol] + H+ [cytosol] + Thiamin [cytosol]. thiamine transport via ABC system (EC 7.6.2.p), encoded by 267363_._3_._peg_._1892 and 267363_._3_._peg_._1893.
- CO2 [extracellular] <=> CO2 [cytosol]. CO2 transporter via diffusion, no gene assigned.
- H+ [extracellular] + 4-Hydroxybenzoate [extracellular] => H+ [cytosol] + 4-Hydroxybenzoate [cytosol]. 4-Hydroxybenzoate transport via proton symport, no gene assigned.
- H2O [cytosol] + ATP [cytosol] + Heme [extracellular] => ADP [cytosol] + Phosphate [cytosol] + Heme [cytosol] + H+ [cytosol]. Heme transport via ABC system, no gene assigned.
- Menaquinone 7 [extracellular] => Menaquinone 7 [cytosol]. Menaquinone transport, no gene assigned.
- NAD [cytosol] + 2.8 H+ [extracellular] + 2-Demethylmenaquinol 8 [cytosol] => NADH [cytosol] + 3.8 H+ [cytosol] + 2-Demethylmenaquinone 8 [cytosol]. NADH dehydrogenase (demethylmenaquinone-8 & 2.8 protons) (EC 1.6.5.3), no gene assigned.
- H2O [cytosol] + ATP [cytosol] + L-Isoleucine [extracellular] => ADP [cytosol] + Phosphate [cytosol] + H+ [cytosol] + L-Isoleucine [cytosol]. nonpolar-amino-acid-transporting ATPase (EC 3.6.3.22), no gene assigned.
- H2O [cytosol] + ATP [cytosol] + L-Arginine [extracellular] => ADP [cytosol] + Phosphate [cytosol] + L-Arginine [cytosol] + H+ [cytosol]. ATP phosphohydrolase (polar-amino-acid-importing) (EC 3.6.3.21, 3.A.1.3.-), no gene assigned.
- H+ [extracellular] + ocdca [extracellular] => H+ [cytosol] + ocdca [cytosol]. Octadecanoate transport via proton symport, no gene assigned.
- L-Tryptophan [extracellular] + H+ [extracellular] => L-Tryptophan [cytosol] + H+ [cytosol]. L-tryptophan transport in via proton symport (EC 2.A.3.1.-), no gene assigned.
- Ca2+ [extracellular] + H+ [cytosol] => Ca2+ [cytosol] + H+ [extracellular]. calcium transport in/out via proton antiporter (EC 2.A.19.-.-), no gene assigned.
- H2O [cytosol] + ATP [cytosol] + L-Valine [extracellular] => ADP [cytosol] + Phosphate [cytosol] + H+ [cytosol] + L-Valine [cytosol]. nonpolar-amino-acid-transporting ATPase (EC 3.6.3.22), no gene assigned.
- H2O [cytosol] + ATP [cytosol] + Putrescine [extracellular] => ADP [cytosol] + Phosphate [cytosol] + H+ [cytosol] + Putrescine [cytosol]. putrescine transport via ABC system (EC 3.6.3.31), no gene assigned.
- Cl- [extracellular] => Cl- [cytosol]. chlorideion transport out via diffusion, no gene assigned.
- H+ [extracellular] + Folate [extracellular] => H+ [cytosol] + Folate [cytosol]. folate transport via proton simport, no gene assigned.
- H2O [cytosol] + ATP [cytosol] + Spermidine [extracellular] => ADP [cytosol] + Phosphate [cytosol] + H+ [cytosol] + Spermidine [cytosol]. spermidine transport via ABC system (EC 3.6.3.31), no gene assigned.
- PAN [extracellular] + Na+ [extracellular] => PAN [cytosol] + Na+ [cytosol]. Pantothenate sodium symporter, no gene assigned.
- Sulfate [extracellular] + H+ [extracellular] => Sulfate [cytosol] + H+ [cytosol]. sulfate transport in via proton symport (EC 2.A.53.-.-), no gene assigned.
- H2O [cytosol] + ATP [cytosol] + Cu2+ [extracellular] => ADP [cytosol] + Phosphate [cytosol] + Cu2+ [cytosol] + H+ [cytosol]. Copper transport via ABC system, encoded by 267363_._3_._peg_._2079 or 267363_._3_._peg_._239 or 267363_._3_._peg_._481 or 267363_._3_._peg_._93.
- H2O [cytosol] + ATP [cytosol] + Cu2+ [cytosol] => ADP [cytosol] + Phosphate [cytosol] + Cu2+ [extracellular] + H+ [cytosol]. Copper-transporting ATPase (EC 3.6.3.-, 3.6.3.4, 3.A.3.-.-), encoded by 267363_._3_._peg_._2079 or 267363_._3_._peg_._239 or 267363_._3_._peg_._481 or 267363_._3_._peg_._93.
- H2O [cytosol] + ATP [cytosol] + Mg [extracellular] => ADP [cytosol] + Phosphate [cytosol] + H+ [cytosol] + Mg [cytosol]. Mg2+-importing ATPase (EC 3.6.3.2, 7.2.2.m), no gene assigned.
- Mg [cytosol] <=> Mg [extracellular]. magnesium transport in/out via permease (no H+) (EC 1.A.35.-.-), encoded by 267363_._3_._peg_._290.

Genes: 267363_._3_._peg_._2035, 267363_._3_._peg_._2037, 267363_._3_._peg_._2079, 267363_._3_._peg_._239, 267363_._3_._peg_._481, 267363_._3_._peg_._93, 267363_._3_._peg_._1575, 267363_._3_._peg_._1831, 267363_._3_._peg_._1833, 267363_._3_._peg_._1832, 267363_._3_._peg_._1018, 267363_._3_._peg_._1381, 267363_._3_._peg_._16, 267363_._3_._peg_._1650, 267363_._3_._peg_._1835, 267363_._3_._peg_._1836, 267363_._3_._peg_._1837, 267363_._3_._peg_._1838, 267363_._3_._peg_._19, 267363_._3_._peg_._2018, 267363_._3_._peg_._2019, 267363_._3_._peg_._2040, 267363_._3_._peg_._2565, 267363_._3_._peg_._37, 267363_._3_._peg_._437, 267363_._3_._peg_._907, 267363_._3_._peg_._895, 267363_._3_._peg_._2094, 267363_._3_._peg_._2095, 267363_._3_._peg_._2093, 267363_._3_._peg_._1791, 267363_._3_._peg_._1417, 267363_._3_._peg_._847, 267363_._3_._peg_._870, 267363_._3_._peg_._1359, 267363_._3_._peg_._1716, 267363_._3_._peg_._1717, 267363_._3_._peg_._2333, 267363_._3_._peg_._2458, 267363_._3_._peg_._1925, 267363_._3_._peg_._1940, 267363_._3_._peg_._706, 267363_._3_._peg_._707, 267363_._3_._peg_._1941, 267363_._3_._peg_._705, 267363_._3_._peg_._1942, 267363_._3_._peg_._1943, 267363_._3_._peg_._704, 267363_._3_._peg_._1944, 267363_._3_._peg_._703, 267363_._3_._peg_._268, 267363_._3_._peg_._503, 267363_._3_._peg_._2554, 267363_._3_._peg_._257, 267363_._3_._peg_._2576, 267363_._3_._peg_._2434, 267363_._3_._peg_._217, 267363_._3_._peg_._218, 267363_._3_._peg_._1904, 267363_._3_._peg_._421, 267363_._3_._peg_._468, 267363_._3_._peg_._1195, 267363_._3_._peg_._1196, 267363_._3_._peg_._2510, 267363_._3_._peg_._2490, 267363_._3_._peg_._792, 267363_._3_._peg_._603, 267363_._3_._peg_._600, 267363_._3_._peg_._601, 267363_._3_._peg_._602, 267363_._3_._peg_._1764, 267363_._3_._peg_._335, 267363_._3_._peg_._460, 267363_._3_._peg_._1815, 267363_._3_._peg_._1915, 267363_._3_._peg_._752, 267363_._3_._peg_._1275, 267363_._3_._peg_._2348, 267363_._3_._peg_._1276, 267363_._3_._peg_._2347, 267363_._3_._peg_._1277, 267363_._3_._peg_._2346, 267363_._3_._peg_._1278, 267363_._3_._peg_._2345, 267363_._3_._peg_._2211, 267363_._3_._peg_._2212, 267363_._3_._peg_._314, 267363_._3_._peg_._427, 267363_._3_._peg_._290, 267363_._3_._peg_._361, 267363_._3_._peg_._2105, 267363_._3_._peg_._2471, 267363_._3_._peg_._1803, 267363_._3_._peg_._1843, 267363_._3_._peg_._1605, 267363_._3_._peg_._1892, 267363_._3_._peg_._1893, 267363_._3_._peg_._1886

Subsystem: Transport